Transport, Outer Membrane Porin in an organism or community that the file does not name (part 2 of 2)
Subsystem of iE2348C_1286 (pascalaldo/bigg_models_data), a genome-scale metabolic model of an organism or community that the file does not name. It holds 271 reactions and 6 genes.

reaction | equation | compartment | EC | gene rule | PMID
GLYC3Ptex: Glycerol-3-phosphate transport via diffusion (extracellular to periplasm) | Glycerol 3-phosphate [extracellular space] <-> Glycerol 3-phosphate [periplasm] | several | - | E2348C_0234 or E2348C_0922 or E2348C_1538 or E2348C_2360 | -
GLYCAtex: D-glycerate transport via diffusion (extracellular to periplasm) | (R)-Glycerate [extracellular space] <-> (R)-Glycerate [periplasm] | several | - | E2348C_0234 or E2348C_0922 or E2348C_1538 or E2348C_2360 | -
GLYCLTtex: glycolate transport via diffusion (extracellular to periplasm) | Glycolate [extracellular space] <-> Glycolate [periplasm] | several | - | E2348C_0234 or E2348C_0922 or E2348C_1538 or E2348C_2360 | -
GLYCtex: glycerol transport via diffusion (extracellular to periplasm) | Glycerol [extracellular space] <-> Glycerol [periplasm] | several | - | E2348C_0234 or E2348C_0922 or E2348C_1538 or E2348C_2360 | -
GLYtex: Glycine transport via diffusion (extracellular to periplasm) | Glycine [extracellular space] <-> Glycine [periplasm] | several | - | E2348C_0234 or E2348C_0922 or E2348C_1538 or E2348C_2360 | -
GMPtex: GMP transport via diffusion (extracellular to periplasm) | GMP [extracellular space] <-> GMP [periplasm] | several | - | E2348C_1538 or E2348C_2360 or E2348C_0234 or E2348C_0922 | -
GSNtex: guanosine transport via diffusion (extracellular to periplasm) | Guanosine [extracellular space] <-> Guanosine [periplasm] | several | - | E2348C_0234 or E2348C_0922 or E2348C_1538 or E2348C_2360 | -
GTHOXtex: glutathione (ox) transport via diffusion (extracellular to periplasm) | Oxidized glutathione [extracellular space] <-> Oxidized glutathione [periplasm] | several | - | E2348C_0234 or E2348C_0922 or E2348C_1538 or E2348C_2360 | -
GTHRDtex: glutathione transport via diffusion (extracellular to periplasm) | Reduced glutathione [extracellular space] <-> Reduced glutathione [periplasm] | several | - | E2348C_0234 or E2348C_0922 or E2348C_1538 or E2348C_2360 | -
GTPtex: GTP transport via diffusion (extracellular to periplasm) | GTP [extracellular space] <-> GTP [periplasm] | several | - | E2348C_0234 or E2348C_0922 or E2348C_1538 or E2348C_2360 | -
H2O2tex: hydrogen peroxide transport via diffusion (external) | Hydrogen peroxide [extracellular space] <-> Hydrogen peroxide [periplasm] | several | - | E2348C_0234 or E2348C_0922 or E2348C_1538 or E2348C_2360 | -
H2Otex: H2O transport via diffusion (extracellular to periplasm) | H2O [extracellular space] <-> H2O [periplasm] | several | - | E2348C_0943 or E2348C_2360 or E2348C_0234 or E2348C_1512 or E2348C_1538 or E2348C_0922 (can also be spontaneous) | -
H2Stex: h2s transport via diffusion (extracellular to periplasm) | Hydrogen sulfide [extracellular space] <-> Hydrogen sulfide [periplasm] | several | - | E2348C_0234 or E2348C_0922 or E2348C_1538 or E2348C_2360 | -
H2tex: hydrogen transport via diffusion (extracellular to periplasm) | H2 [extracellular space] <-> H2 [periplasm] | several | - | E2348C_0234 or E2348C_0922 or E2348C_1538 or E2348C_2360 | -
HCINNMtex: 3-hydroxycinnamic acid transport via diffusion (extracellular to periplasm) | 3-hydroxycinnamic acid [extracellular space] <-> 3-hydroxycinnamic acid [periplasm] | several | - | E2348C_0234 or E2348C_0922 or E2348C_1538 or E2348C_2360 | -
HG2tex: mercury (Hg+2) transport via diffusion (extracellular to periplasm) | Hg2+ [extracellular space] <-> Hg2+ [periplasm] | several | - | E2348C_0234 or E2348C_0922 or E2348C_1538 or E2348C_2360 | -
HIStex: L-histidine transport via diffusion (extracellular to periplasm) | L-Histidine [extracellular space] <-> L-Histidine [periplasm] | several | - | E2348C_0234 or E2348C_0922 or E2348C_1538 or E2348C_2360 | -
HOMtex: L-homoserine transport via diffusion (extracellular to periplasm) | L-Homoserine [extracellular space] <-> L-Homoserine [periplasm] | several | - | E2348C_0234 or E2348C_0922 or E2348C_1538 or E2348C_2360 | -
HPPPNtex: 3-(3-hydroxyphenyl)propionate transport via diffusion (extracellular to periplasm) | 3-(3-hydroxy-phenyl)propionate [extracellular space] <-> 3-(3-hydroxy-phenyl)propionate [periplasm] | several | - | E2348C_0922 or E2348C_1538 or E2348C_2360 or E2348C_0234 | -
HXAtex: Hexanoate transport via diffusion (extracellular to periplasm) | Hexanoate (n-C6:0) [extracellular space] <-> Hexanoate (n-C6:0) [periplasm] | several | - | E2348C_2360 or E2348C_0234 or E2348C_0922 or E2348C_1538 | -
HYXNtex: Hypoxanthine transport via diffusion (extracellular to periplasm) | Hypoxanthine [extracellular space] <-> Hypoxanthine [periplasm] | several | - | E2348C_0234 or E2348C_0922 or E2348C_1538 or E2348C_2360 | -
Htex: proton transport via diffusion (extracellular to periplasm) | H+ [extracellular space] <-> H+ [periplasm] | several | - | E2348C_0922 or E2348C_1538 or E2348C_2360 or E2348C_0234 | -
IDONtex: L-idonate transport via diffusion (extracellular to periplasm) | L-Idonate [extracellular space] <-> L-Idonate [periplasm] | several | - | E2348C_0234 or E2348C_0922 or E2348C_1538 or E2348C_2360 | -
ILEtex: L-isoleucine transport via diffusion (extracellular to periplasm) | L-Isoleucine [extracellular space] <-> L-Isoleucine [periplasm] | several | - | E2348C_0234 or E2348C_0922 or E2348C_1538 or E2348C_2360 | -
IMPtex: IMP transport via diffusion (extracellular to periplasm) | IMP [extracellular space] <-> IMP [periplasm] | several | - | E2348C_0234 or E2348C_0922 or E2348C_1538 or E2348C_2360 | -
INDOLEtex: Indole transport via diffusion (extracellular to periplasm) | Indole [extracellular space] <-> Indole [periplasm] | several | - | E2348C_0234 or E2348C_0922 or E2348C_1538 or E2348C_2360 | -
INSTtex: inositol transport via diffusion (extracellular to periplasm) | myo-Inositol [extracellular space] <-> myo-Inositol [periplasm] | several | - | E2348C_0234 or E2348C_0922 or E2348C_1538 or E2348C_2360 | -
ISETACtex: isethionate transport via diffusion (extracellular to periplasm) | Isethionic acid [extracellular space] <-> Isethionic acid [periplasm] | several | - | E2348C_0234 or E2348C_0922 or E2348C_1538 or E2348C_2360 | -
Ktex: potassium transport via diffusion (extracellular to periplasm) | potassium [extracellular space] <-> potassium [periplasm] | several | - | E2348C_0234 or E2348C_0922 or E2348C_1538 or E2348C_2360 | -
L-LACtex: L-lactate transport via diffusion (extracellular to periplasm) | L-Lactate [extracellular space] <-> L-Lactate [periplasm] | several | - | E2348C_0922 or E2348C_1538 or E2348C_2360 or E2348C_0234 | -
LALADGLUtex: L-alanyl-D-glutamate transport via diffusion (extracellular to periplasm) | L-alanine-D-glutamate [extracellular space] <-> L-alanine-D-glutamate [periplasm] | several | - | E2348C_2360 or E2348C_1538 or E2348C_0234 or E2348C_0922 | -
LALALGLUtex: L-alanyl-L-glutamate transport via diffusion (extracellular to periplasm) | L-alanine-L-glutamate [extracellular space] <-> L-alanine-L-glutamate [periplasm] | several | - | E2348C_2360 or E2348C_1538 or E2348C_0234 or E2348C_0922 | -
LCTStex: Lactose transport via diffusion (extracellular to periplasm) | Lactose [extracellular space] <-> Lactose [periplasm] | several | - | E2348C_0234 or E2348C_0922 or E2348C_1538 or E2348C_2360 | -
LEUtex: L-leucine transport via diffusion (extracellular to periplasm) | L-Leucine [extracellular space] <-> L-Leucine [periplasm] | several | - | E2348C_0234 or E2348C_0922 or E2348C_1538 or E2348C_2360 | -
LIPOtex: lipoate transport via diffusion (extracellular to periplasm) | Lipoate [extracellular space] <-> Lipoate [periplasm] | several | - | E2348C_1538 or E2348C_2360 or E2348C_0922 or E2348C_0234 | -
LYStex: L-lysine transport via diffusion (extracellular to periplasm) | L-Lysine [extracellular space] <-> L-Lysine [periplasm] | several | - | E2348C_0234 or E2348C_0922 or E2348C_1538 or E2348C_2360 | -
LYXtex: L-Lyxose transport via diffusion (extracellular to periplasm) | L-Lyxose [extracellular space] <-> L-Lyxose [periplasm] | several | - | E2348C_0234 or E2348C_0922 or E2348C_1538 or E2348C_2360 | -
MALDtex: D-Malate transport via diffusion (extracellular to periplasm) | D-Malate [extracellular space] <-> D-Malate [periplasm] | several | - | E2348C_2360 or E2348C_1538 or E2348C_0234 or E2348C_0922 | -
MALtex: Malate transport via diffusion (extracellular to periplasm) | L-Malate [extracellular space] <-> L-Malate [periplasm] | several | - | E2348C_0234 or E2348C_0922 or E2348C_1538 or E2348C_2360 | -
MAN6Ptex: Mannose 6-phosphate transport via diffusion (extracellular to periplasm) | D-Mannose 6-phosphate [extracellular space] <-> D-Mannose 6-phosphate [periplasm] | several | - | E2348C_0234 or E2348C_0922 or E2348C_1538 or E2348C_2360 | -
MANGLYCtex: 2-O-alpha-mannosyl-D-glycerate transport via diffusion (extracellular to periplasm) | 2(alpha-D-Mannosyl)-D-glycerate [extracellular space] <-> 2(alpha-D-Mannosyl)-D-glycerate [periplasm] | several | - | E2348C_0234 or E2348C_0922 or E2348C_1538 or E2348C_2360 | -
MANtex: D-mannose transport via diffusion (extracellular to periplasm) | D-Mannose [extracellular space] <-> D-Mannose [periplasm] | several | - | E2348C_0234 or E2348C_0922 or E2348C_1538 or E2348C_2360 | -
MELIBtex: melibiose transport via diffusion (extracellular to periplasm) | Melibiose [extracellular space] <-> Melibiose [periplasm] | several | - | E2348C_0234 or E2348C_0922 or E2348C_1538 or E2348C_2360 | -
MEOHtex: Methanol transport via diffusion (extracellular to periplasm) | Methanol [extracellular space] <-> Methanol [periplasm] | several | - | E2348C_1538 or E2348C_0922 or E2348C_2360 or E2348C_0234 | -
METDtex: D-methionine transport via diffusion (extracellular to periplasm) | D-Methionine [extracellular space] <-> D-Methionine [periplasm] | several | - | E2348C_0234 or E2348C_0922 or E2348C_1538 or E2348C_2360 | -
METSOX1tex: L-methionine S-oxide diffusion (extracellular) | L-Methionine Sulfoxide [extracellular space] <-> L-Methionine Sulfoxide [periplasm] | several | - | E2348C_0234 or E2348C_0922 or E2348C_1538 or E2348C_2360 | -
METSOX2tex: L-methionine R-oxide diffusion (extracellular) | L-methionine-R-sulfoxide [extracellular space] <-> L-methionine-R-sulfoxide [periplasm] | several | - | E2348C_0234 or E2348C_0922 or E2348C_1538 or E2348C_2360 | -
METtex: L-methionine transport via diffusion (extracellular to periplasm) | L-Methionine [extracellular space] <-> L-Methionine [periplasm] | several | - | E2348C_0234 or E2348C_0922 or E2348C_1538 or E2348C_2360 | -
MG2tex: magnesium (Mg+2) transport via diffusion (extracellular to periplasm) | magnesium [extracellular space] <-> magnesium [periplasm] | several | - | E2348C_0234 or E2348C_0922 or E2348C_1538 or E2348C_2360 | -
MINCYCtex: Minocycline transport via diffusion (extracellular to periplasm) | minocycline [extracellular space] <-> minocycline [periplasm] | several | - | E2348C_1538 or E2348C_2360 or E2348C_0922 or E2348C_0234 | -
MMETtex: S-methyl-L-methionine transport via diffusion (extracellular to periplasm) | S-Methyl-L-methionine [extracellular space] <-> S-Methyl-L-methionine [periplasm] | several | - | E2348C_0234 or E2348C_0922 or E2348C_1538 or E2348C_2360 | -
MNLtex: mannitol transport via diffusion (extracellular to periplasm) | D-Mannitol [extracellular space] <-> D-Mannitol [periplasm] | several | - | E2348C_0234 or E2348C_0922 or E2348C_1538 or E2348C_2360 | -
MNtex: Manganese (Mn+2) transport via diffusion (extracellular to periplasm) | Mn2+ [extracellular space] <-> Mn2+ [periplasm] | several | - | E2348C_0234 or E2348C_0922 or E2348C_1538 or E2348C_2360 | -
MOBDtex: molybdate transport via diffusion (extracellular to periplasm) | Molybdate [extracellular space] <-> Molybdate [periplasm] | several | - | E2348C_0234 or E2348C_0922 or E2348C_1538 or E2348C_2360 | -
MSO3tex: methanesulfonate transport via diffusion (extracellular to periplasm) | methanesulfonate [extracellular space] <-> methanesulfonate [periplasm] | several | - | E2348C_0234 or E2348C_0922 or E2348C_1538 or E2348C_2360 | -
N2Otex: nitrious oxide transport via diffusion (extracellular to periplasm) | Nitrous oxide [extracellular space] <-> Nitrous oxide [periplasm] | several | - | E2348C_0234 or E2348C_0922 or E2348C_1538 or E2348C_2360 | -
NACtex: Nicotinic acid transport via diffusion (extracellular to periplasm) | Nicotinate [extracellular space] <-> Nicotinate [periplasm] | several | - | E2348C_0234 or E2348C_0922 or E2348C_1538 or E2348C_2360 | -
NAtex: sodium transport via diffusion (extracellular to periplasm) | Sodium [extracellular space] <-> Sodium [periplasm] | several | - | E2348C_0234 or E2348C_0922 or E2348C_1538 or E2348C_2360 | -
NH4tex: ammonia transport via diffusion (extracellular to periplasm) | Ammonium [extracellular space] <-> Ammonium [periplasm] | several | - | E2348C_0234 or E2348C_0922 or E2348C_1538 or E2348C_2360 | -
NI2tex: nickel transport via diffusion (extracellular to periplasm) | nickel [extracellular space] <-> nickel [periplasm] | several | - | E2348C_0234 or E2348C_0922 or E2348C_1538 or E2348C_2360 | -
NMNtex: NMN transport via diffusion (extracellular to periplasm) | NMN [extracellular space] <-> NMN [periplasm] | several | - | E2348C_0234 or E2348C_0922 or E2348C_1538 or E2348C_2360 | -
NO2tex: nitrite transport via diffusion (extracellular to periplasm) | Nitrite [extracellular space] <-> Nitrite [periplasm] | several | - | E2348C_0234 or E2348C_0922 or E2348C_1538 or E2348C_2360 | -
NO3tex: nitrate transport via diffusion (extracellular to periplasm) | Nitrate [extracellular space] <-> Nitrate [periplasm] | several | - | E2348C_1538 or E2348C_0234 or E2348C_0922 or E2348C_2360 | -
NOtex: nitric oxide transport via diffusion (extracellular to periplasm) | Nitric oxide [extracellular space] <-> Nitric oxide [periplasm] | several | - | E2348C_0234 or E2348C_0922 or E2348C_1538 or E2348C_2360 | -
O2Stex: superoxide anion transport via diffusion (extracellular to periplasm) | Superoxide anion [extracellular space] <-> Superoxide anion [periplasm] | several | - | E2348C_1538 or E2348C_2360 or E2348C_0234 or E2348C_0922 | -
O2tex: oxygen transport via diffusion (extracellular to periplasm) | O2 [extracellular space] <-> O2 [periplasm] | several | - | E2348C_0234 or E2348C_0922 or E2348C_1538 or E2348C_2360 | -
OCTAtex: Octanoate transport via diffusion (extracellular to periplasm) | octanoate (n-C8:0) [extracellular space] <-> octanoate (n-C8:0) [periplasm] | several | - | E2348C_0234 or E2348C_0922 or E2348C_1538 or E2348C_2360 | -
ORNtex: ornithine transport via diffusion (extracellular to periplasm) | Ornithine [extracellular space] <-> Ornithine [periplasm] | several | - | E2348C_0234 or E2348C_0922 or E2348C_1538 or E2348C_2360 | -
OROTtex: Orotate transport via diffusion (extracellular to periplasm) | Orotate [extracellular space] <-> Orotate [periplasm] | several | - | E2348C_2360 or E2348C_1538 or E2348C_0922 or E2348C_0234 | -
PACALDtex: phenethylacetaldehyde transport via diffusion (extracellular to periplasm) | Phenylacetaldehyde [extracellular space] <-> Phenylacetaldehyde [periplasm] | several | - | E2348C_0234 or E2348C_0922 or E2348C_1538 or E2348C_2360 | -
PEAMNtex: phenethylamine transport via diffusion (extracellular to periplasm) | Phenethylamine [extracellular space] <-> Phenethylamine [periplasm] | several | - | E2348C_0234 or E2348C_0922 or E2348C_1538 or E2348C_2360 | -
PHEtex: L-phenylalanine transport via diffusion (extracellular to periplasm) | L-Phenylalanine [extracellular space] <-> L-Phenylalanine [periplasm] | several | - | E2348C_0234 or E2348C_0922 or E2348C_1538 or E2348C_2360 | -
PItex: phosphate transport via diffusion (extracellular to periplasm) | Phosphate [extracellular space] <-> Phosphate [periplasm] | several | - | E2348C_0234 or E2348C_0922 or E2348C_1538 or E2348C_2360 | -
PNTOtex: Pantothenate transport via diffusion (extracellular to periplasm) | (R)-Pantothenate [extracellular space] <-> (R)-Pantothenate [periplasm] | several | - | E2348C_0234 or E2348C_0922 or E2348C_1538 or E2348C_2360 | -
PPALtex: propanal transport via diffusion (extracellular to periplasm) | Propanal [extracellular space] <-> Propanal [periplasm] | several | - | E2348C_0234 or E2348C_0922 or E2348C_1538 or E2348C_2360 | -
PPAtex: propionate transport via diffusion | Propionate (n-C3:0) [extracellular space] <-> Propionate (n-C3:0) [periplasm] | several | - | E2348C_1538 or E2348C_0922 or E2348C_2360 or E2348C_0234 | -
PPPNtex: 3-phenylpropionate transport via diffusion (extracellular to periplasm) | Phenylpropanoate [extracellular space] <-> Phenylpropanoate [periplasm] | several | - | E2348C_0234 or E2348C_0922 or E2348C_1538 or E2348C_2360 | -
PPTtex: Phosphonate transport via diffusion (extracellular to periplasm) | Phosphonate [extracellular space] <-> Phosphonate [periplasm] | several | - | E2348C_0234 or E2348C_0922 or E2348C_1538 or E2348C_2360 | -
PROGLYtex: L-Prolinylglycine transport via diffusion (extracellular to periplasm) | L-Prolinylglycine [extracellular space] <-> L-Prolinylglycine [periplasm] | several | - | E2348C_0234 or E2348C_0922 or E2348C_1538 or E2348C_2360 | -
PROtex: L-proline transport via diffusion (extracellular to periplasm) | L-Proline [extracellular space] <-> L-Proline [periplasm] | several | - | E2348C_1538 or E2348C_2360 or E2348C_0234 or E2348C_0922 | -
PSCLYStex: psicoselysine transporter via diffusion (extracellular) | psicoselysine [extracellular space] <-> psicoselysine [periplasm] | several | - | E2348C_2360 or E2348C_1538 or E2348C_0234 or E2348C_0922 | -
PSERtex: phospho-L-serine transport via diffusion (extracellular to periplasm) | O-Phospho-L-serine [extracellular space] <-> O-Phospho-L-serine [periplasm] | several | - | E2348C_0234 or E2348C_0922 or E2348C_1538 or E2348C_2360 | -
PTRCtex: putrescine transport via diffusion (extracellular to periplasm) | Putrescine [extracellular space] <-> Putrescine [periplasm] | several | - | E2348C_0234 or E2348C_0922 or E2348C_1538 or E2348C_2360 | -
PYDAMtex: pyridoxamine transport via diffusion (extracellular) | Pyridoxamine [extracellular space] <-> Pyridoxamine [periplasm] | several | - | E2348C_2360 or E2348C_0922 or E2348C_1538 or E2348C_0234 | -
PYDXNtex: pyridoxine transport via diffusion (extracellular) | Pyridoxine [extracellular space] <-> Pyridoxine [periplasm] | several | - | E2348C_2360 or E2348C_0922 or E2348C_1538 or E2348C_0234 | -
PYDXtex: pyridoxal transport via diffusion (extracellular) | Pyridoxal [extracellular space] <-> Pyridoxal [periplasm] | several | - | E2348C_2360 or E2348C_0922 or E2348C_1538 or E2348C_0234 | -
PYRtex: pyruvate transport via diffusion (extracellular to periplasm) | Pyruvate [extracellular space] <-> Pyruvate [periplasm] | several | - | E2348C_0234 or E2348C_0922 or E2348C_1538 or E2348C_2360 | -
QUIN2tex: Quinate transport via diffusion (extracellular to periplasm) | Quinate [extracellular space] <-> Quinate [periplasm] | several | - | E2348C_2360 or E2348C_1538 or E2348C_0234 or E2348C_0922 | -
R5Ptex: Ribose 5-phosphate transport via diffusion (extracellular to periplasm) | alpha-D-Ribose 5-phosphate [extracellular space] <-> alpha-D-Ribose 5-phosphate [periplasm] | several | - | E2348C_0234 or E2348C_0922 or E2348C_1538 or E2348C_2360 | -
RIBtex: ribose transport via diffusion (extracellular to periplasm) | D-Ribose [extracellular space] <-> D-Ribose [periplasm] | several | - | E2348C_0234 or E2348C_0922 or E2348C_1538 or E2348C_2360 | -
RMNtex: L-rhamnose transport via diffusion (extracellular to periplasm) | L-Rhamnose [extracellular space] <-> L-Rhamnose [periplasm] | several | - | E2348C_2360 or E2348C_0234 or E2348C_0922 or E2348C_1538 | -
SBTtex: D-sorbitol transport via diffusion (extracellular to periplasm) | D-Sorbitol [extracellular space] <-> D-Sorbitol [periplasm] | several | - | E2348C_0234 or E2348C_0922 or E2348C_1538 or E2348C_2360 | -
SELtex: selenate transport via diffusion (extracellular to periplasm) | Selenate [extracellular space] <-> Selenate [periplasm] | several | - | E2348C_1538 or E2348C_0922 or E2348C_2360 or E2348C_0234 | -
SERtex: L-serine transport via diffusion (extracellular to periplasm) | L-Serine [extracellular space] <-> L-Serine [periplasm] | several | - | E2348C_0234 or E2348C_0922 or E2348C_1538 or E2348C_2360 | -
SKMtex: shikimate transport via diffusion (extracellular to periplasm) | Shikimate [extracellular space] <-> Shikimate [periplasm] | several | - | E2348C_0234 or E2348C_0922 or E2348C_1538 or E2348C_2360 | -
SLNTtex: selenite transport via diffusion (extracellular to periplasm) | selenite [extracellular space] <-> selenite [periplasm] | several | - | E2348C_1538 or E2348C_0922 or E2348C_2360 or E2348C_0234 | -
SO2tex: SO2 transport via diffusion (extracellular to periplasm) | sulfur dioxide [extracellular space] <-> sulfur dioxide [periplasm] | several | - | E2348C_0234 or E2348C_0922 or E2348C_1538 or E2348C_2360 | -
SO3tex: sulfite transport via diffusion (extracellular to periplasm) | Sulfite [extracellular space] <-> Sulfite [periplasm] | several | - | E2348C_0234 or E2348C_0922 or E2348C_1538 or E2348C_2360 | -
SO4tex: sulfate transport via diffusion (extracellular to periplasm) | Sulfate [extracellular space] <-> Sulfate [periplasm] | several | - | E2348C_0234 or E2348C_0922 or E2348C_1538 or E2348C_2360 | -
SPMDtex: spermidine transport via diffusion (extracellular to periplasm) | Spermidine [extracellular space] <-> Spermidine [periplasm] | several | - | E2348C_0234 or E2348C_0922 or E2348C_1538 or E2348C_2360 | -
SUCCtex: succinate transport via diffusion (extracellular to periplasm) | Succinate [extracellular space] <-> Succinate [periplasm] | several | - | E2348C_0234 or E2348C_0922 or E2348C_1538 or E2348C_2360 | -
SUCRtex: sucrose transport transport via diffusion (extracellular to periplasm) | Sucrose [extracellular space] <-> Sucrose [periplasm] | several | - | E2348C_0234 or E2348C_0922 or E2348C_1538 or E2348C_2360 | -
SULFACtex: sulfoaceate transport via diffusion (extracellular to periplasm) | sulfoacetate [extracellular space] <-> sulfoacetate [periplasm] | several | - | E2348C_1538 or E2348C_2360 or E2348C_0234 or E2348C_0922 | -
TARTRDtex: D-tartrate transport via diffusion (extracellular to periplasm) | D-tartrate [extracellular space] <-> D-tartrate [periplasm] | several | - | E2348C_1538 or E2348C_2360 or E2348C_0234 or E2348C_0922 | -
TARTRtex: Tartrate transport via diffusion (extracellular to periplasm) | L-tartrate [extracellular space] <-> L-tartrate [periplasm] | several | - | E2348C_0234 or E2348C_0922 or E2348C_1538 or E2348C_2360 | -
TAURtex: taurine transport via diffusion (extracellular to periplasm) | Taurine [extracellular space] <-> Taurine [periplasm] | several | - | E2348C_0234 or E2348C_0922 or E2348C_1538 or E2348C_2360 | -
TCYNTtex: Thiocyanate transport via diffusion (extracellular to periplasm) | Thiocyanate [extracellular space] <-> Thiocyanate [periplasm] | several | - | E2348C_0234 or E2348C_0922 or E2348C_1538 or E2348C_2360 | -
THMDtex: thymidine transport via diffusion (extracellular to periplasm) | Thymidine [extracellular space] <-> Thymidine [periplasm] | several | - | E2348C_0234 or E2348C_0922 or E2348C_1538 or E2348C_2360 | -
THMtex: Thiamine transport via diffusion (extracellular to periplasm) | Thiamin [extracellular space] <-> Thiamin [periplasm] | several | - | E2348C_0234 or E2348C_0922 or E2348C_1538 or E2348C_2360 | -
THRPtex: phospho-L-threonine transport via diffusion (extracellular to periplasm) | L-Threonine O-3-phosphate [extracellular space] <-> L-Threonine O-3-phosphate [periplasm] | several | - | E2348C_0234 or E2348C_0922 or E2348C_1538 or E2348C_2360 | -
THRtex: L-threonine transport via diffusion (extracellular to periplasm) | L-Threonine [extracellular space] <-> L-Threonine [periplasm] | several | - | E2348C_0234 or E2348C_0922 or E2348C_1538 or E2348C_2360 | -
THYMtex: thymine transport via diffusion (extracellular to periplasm) | Thymine [extracellular space] <-> Thymine [periplasm] | several | - | E2348C_0922 or E2348C_1538 or E2348C_2360 or E2348C_0234 | -
TMAOtex: Trimethylamine N-oxide transport via diffusion (extracellular to periplasm) | Trimethylamine N-oxide [extracellular space] <-> Trimethylamine N-oxide [periplasm] | several | - | E2348C_0234 or E2348C_0922 or E2348C_1538 or E2348C_2360 | -
TMAtex: Trimethylamine transport via diffusion (extracellular to periplasm) | trimethylamine [extracellular space] <-> trimethylamine [periplasm] | several | - | E2348C_0234 or E2348C_0922 or E2348C_1538 or E2348C_2360 | -
TREtex: trehalose transport via diffusion (extracellular to periplasm) | Trehalose [extracellular space] <-> Trehalose [periplasm] | several | - | E2348C_0234 or E2348C_0922 or E2348C_1538 or E2348C_2360 | -
TRPtex: L-tryptophan transport via diffusion (extracellular to periplasm) | L-Tryptophan [extracellular space] <-> L-Tryptophan [periplasm] | several | - | E2348C_0234 or E2348C_0922 or E2348C_1538 or E2348C_2360 | -
TSULtex: thiosulfate transport via diffusion (extracellular to periplasm) | Thiosulfate [extracellular space] <-> Thiosulfate [periplasm] | several | - | E2348C_0234 or E2348C_0922 or E2348C_1538 or E2348C_2360 | -
TTRCYCtex: Tetracycline transport via diffusion (extracellular to periplasm) | tetracycline [extracellular space] <-> tetracycline [periplasm] | several | - | E2348C_1538 or E2348C_2360 or E2348C_0922 or E2348C_0234 | -
TUNGStex: tungstate transport via diffusion (extracellular to periplasm) | tungstate [extracellular space] <-> tungstate [periplasm] | several | - | E2348C_2360 or E2348C_1538 or E2348C_0234 or E2348C_0922 | -
TYMtex: tyramine transport via diffusion (extracellular to periplasm) | Tyramine [extracellular space] <-> Tyramine [periplasm] | several | - | E2348C_0234 or E2348C_0922 or E2348C_1538 or E2348C_2360 | -
TYRPtex: phopho-L-tyrosine transport via diffusion (extracellular to periplasm) | Phosphotyrosine [extracellular space] <-> Phosphotyrosine [periplasm] | several | - | E2348C_2360 or E2348C_0234 or E2348C_0922 or E2348C_1538 | -
TYRtex: L-tyrosine transport via diffusion (extracellular to periplasm) | L-Tyrosine [extracellular space] <-> L-Tyrosine [periplasm] | several | - | E2348C_0234 or E2348C_0922 or E2348C_1538 or E2348C_2360 | -
UACGAMtex: UDP-N-acetyl-D-glucosamine transport via diffusion (extracellular to periplasm) | UDP-N-acetyl-D-glucosamine [extracellular space] <-> UDP-N-acetyl-D-glucosamine [periplasm] | several | - | E2348C_0234 or E2348C_0922 or E2348C_1538 or E2348C_2360 | -
UDPACGALtex: UDP-N-acetyl-D-galactosamine transport via diffusion (extracellular to periplasm) | UDP-N-acetyl-D-galactosamine [extracellular space] <-> UDP-N-acetyl-D-galactosamine [periplasm] | several | - | E2348C_0234 or E2348C_0922 or E2348C_1538 or E2348C_2360 | -
UDPGALtex: UDPgalactose transport via diffusion (extracellular to periplasm) | UDPgalactose [extracellular space] <-> UDPgalactose [periplasm] | several | - | E2348C_0234 or E2348C_0922 or E2348C_1538 or E2348C_2360 | -
UDPGLCURtex: UDP-D-glucuronate transport via diffusion (extracellular to periplasm) | UDP-D-glucuronate [extracellular space] <-> UDP-D-glucuronate [periplasm] | several | - | E2348C_0234 or E2348C_0922 or E2348C_1538 or E2348C_2360 | -
UDPGtex: UDPglucose transport via diffusion (extracellular to periplasm) | UDPglucose [extracellular space] <-> UDPglucose [periplasm] | several | - | E2348C_0234 or E2348C_0922 or E2348C_1538 or E2348C_2360 | -
UMPtex: UMP transport via diffusion (extracellular to periplasm) | UMP [extracellular space] <-> UMP [periplasm] | several | - | E2348C_0922 or E2348C_1538 or E2348C_2360 or E2348C_0234 | -
URAtex: uracil transport via diffusion (extracellular to periplasm) | Uracil [extracellular space] <-> Uracil [periplasm] | several | - | E2348C_0234 or E2348C_0922 or E2348C_1538 or E2348C_2360 | -
UREAtex: Urea transport via diffusion (extracellular to periplasm) | Urea [extracellular space] <-> Urea [periplasm] | several | - | E2348C_0234 or E2348C_0922 or E2348C_1538 or E2348C_2360 | -
VALtex: L-valine transport via diffusion (extracellular to periplasm) | L-Valine [extracellular space] <-> L-Valine [periplasm] | several | - | E2348C_0234 or E2348C_0922 or E2348C_1538 or E2348C_2360 | -
XANtex: xanthine transport via diffusion (extracellular to periplasm) | Xanthine [extracellular space] <-> Xanthine [periplasm] | several | - | E2348C_0234 or E2348C_0922 or E2348C_1538 or E2348C_2360 | -
XMPtex: XMP transport via diffusion (extracellular to periplasm) | Xanthosine 5'-phosphate [extracellular space] <-> Xanthosine 5'-phosphate [periplasm] | several | - | E2348C_0234 or E2348C_0922 or E2348C_1538 or E2348C_2360 | -
XTSNtex: xanthosine transport via diffusion (extracellular to periplasm) | Xanthosine [extracellular space] <-> Xanthosine [periplasm] | several | - | E2348C_0234 or E2348C_0922 or E2348C_1538 or E2348C_2360 | -
XYLUtex: L-xylulose transport via diffusion (extracellular to periplasm) | L-Xylulose [extracellular space] <-> L-Xylulose [periplasm] | several | - | E2348C_0234 or E2348C_0922 or E2348C_1538 or E2348C_2360 | -
XYLtex: D-xylose transport via diffusion (extracellular to periplasm) | D-Xylose [extracellular space] <-> D-Xylose [periplasm] | several | - | E2348C_0234 or E2348C_0922 or E2348C_1538 or E2348C_2360 | -
Zn2tex: zinc (Zn+2) transport via diffusion (extracellular to periplasm) | Zinc [extracellular space] <-> Zinc [periplasm] | several | - | E2348C_0234 or E2348C_0922 or E2348C_1538 or E2348C_2360 | -
DARBtex: D-arabinose transport via diffusion (extracellular to periplasm) | D-Arabinose [extracellular space] <-> D-Arabinose [periplasm] | several | - | E2348C_0234 or E2348C_0922 or E2348C_1538 or E2348C_2360 | -